Cardiolipin Biosynthesis CL(18:1(9Z)/18:2(9Z,12Z)/14:0/20:2(11Z,14Z)) (SMP0214773)

Organism: Homo sapiens
Category: Metabolite Pathway / Metabolic

Description:
Cardiolipin (CL) is an important component of the inner mitochondrial membrane where it constitutes about 20% of the total lipid composition. It is essential for the optimal function of numerous enzymes that are involved in mitochondrial energy metabolism (Wikipedia). Cardiolipin biosynthesis occurs mainly in the mitochondria, but there also exists an alternative synthesis route for CDP-diacylglycerol that takes place in the endoplasmic reticulum. This second route may supplement this pathway. All membrane-localized enzymes are coloured dark green in the image. First, dihydroxyacetone phosphate (or glycerone phosphate) from glycolysis is used by the cytosolic enzyme glycerol-3-phosphate dehydrogenase [NAD(+)] to synthesize sn-glycerol 3-phosphate. Second, the mitochondrial outer membrane enzyme glycerol-3-phosphate acyltransferase esterifies an acyl-group to the sn-1 position of sn-glycerol 3-phosphate to form 1-acyl-sn-glycerol 3-phosphate (lysophosphatidic acid or LPA). Third, the enzyme 1-acyl-sn-glycerol-3-phosphate acyltransferase converts LPA into phosphatidic acid (PA or 1,2-diacyl-sn-glycerol 3-phosphate) by esterifying an acyl-group to the sn-2 position of the glycerol backbone. PA is then transferred to the inner mitochondrial membrane to continue cardiolipin synthesis. Fourth, magnesium-dependent phosphatidate cytidylyltransferase catalyzes the conversion of PA into CDP-diacylglycerol. Fifth, CDP-diacylglycerol--glycerol-3-phosphate 3-phosphatidyltransferase synthesizes phosphatidylglycerophosphate (PGP). Sixth, phosphatidylglycerophosphatase and protein-tyrosine phosphatase dephosphorylates PGP to form phosphatidylglycerol (PG). Last, cardiolipin synthase catalyzes the synthesis of cardiolipin by transferring a phosphatidyl group from a second CDP-diacylglycerol to PG. It requires a divalent metal cation cofactor.

Reactions among these elements:
1. Dihydroxyacetone phosphate + NADH => Glycerol 3-phosphate + NAD; catalysed by Glycerol-3-phosphate dehydrogenase [NAD(+)], cytoplasmic (GPD1)
2. Oleoyl-CoA + Glycerol 3-phosphate => Coenzyme A + LysoPA(18:1(9Z)/0:0); catalysed by Glycerol-3-phosphate acyltransferase (GPAM), glycerol-3-phosphate acyltransferase
3. LysoPA(18:1(9Z)/0:0) + Linoleoyl-CoA => PA(18:1(9Z)/18:2(9Z,12Z)) + Coenzyme A; catalysed by 1-Acyl-sn-glycerol-3-phosphate acyltransferase epsilon (AGPAT5)
4. Cytidine triphosphate + PA(18:1(9Z)/18:2(9Z,12Z)) => Pyrophosphate + CDP-DG(18:1(9Z)/18:2(9Z,12Z)); catalysed by Phosphatidate cytidylyltransferase 2 (CDS2)
5. CDP-DG(18:1(9Z)/18:2(9Z,12Z)) + Glycerol 3-phosphate => PGP(18:1(9Z)/18:2(9Z,12Z)) + Cytidine monophosphate; catalysed by CDP-diacylglycerol--glycerol-3-phosphate 3-phosphatidyltransferase, mitochondrial (PGS1)

Proteins:
Glycerol-3-phosphate dehydrogenase [NAD(+)], cytoplasmic (GPD1, P21695); 1-Acyl-sn-glycerol-3-phosphate acyltransferase epsilon (AGPAT5, Q9NUQ2); Phosphatidate cytidylyltransferase 2 (CDS2, O95674); CDP-diacylglycerol--glycerol-3-phosphate 3-phosphatidyltransferase, mitochondrial (PGS1, Q32NB8); Phosphatidylglycerophosphatase and protein-tyrosine phosphatase 1 (PTPMT1, Q8WUK0); Cardiolipin synthase (CRLS1, Q9UJA2); Glycerol-3-phosphate acyltransferase

Genes in the diagram:
GPAM

Metabolites:
CDP-DG(18:1(9Z)/18:2(9Z,12Z)); Coenzyme A; Cytidine monophosphate; Cytidine triphosphate; Dihydroxyacetone phosphate; Glycerol 3-phosphate; Hydrogen Ion; Linoleoyl-CoA; LysoPA(18:1(9Z)/0:0); NAD; NADH; Oleoyl-CoA; PA(18:1(9Z)/18:2(9Z,12Z)); PG(16:0/16:0); PGP(18:1(9Z)/18:2(9Z,12Z)); Phosphate; Pyrophosphate; Water

References:
PMID 16678169, PMID 21173190, PMID 22409430, PMID 16460752, PMID 24549054, PMID 7772607, PMID 14702039, PMID 17974005